GCF_964065435.1_Pediococcus_parvulus_CIRM-BIA2501_protein_gapfilled_noO2_appliedMedium (Shinzen31/models_gapfilled): Pyruvate metabolism
Organism: an organism or community that the file does not name
4 reactions and 5 genes.
The model file names no subsystems; reactions are grouped by the subsystem or pathway that their identifiers have in BiGG, VMH, KEGG or MetaCyc, so a group may be only a fragment of its pathway.

reaction | equation | compartment | EC | gene rule | PMID
rxn00500_c0: (R)-Lactate:NAD+ oxidoreductase | NAD + D-Lactate <-> NADH + Pyruvate + H+ | cytosol | 1.1.1.28 | WP_057782653.1 | -
rxn00152_c0: Pyruvate:oxygen 2-oxidoreductase (phosphorylating) | O2 + Phosphate + Pyruvate + H+ -> CO2 + H2O2 + Acetylphosphate | cytosol | 1.2.3.3 | WP_367365076.1 or WP_057784855.1 | -
rxn00227_c0: Acetyl phosphate phosphohydrolase | H2O + Acetylphosphate -> Phosphate + Acetate + H+ | cytosol | 3.6.1.7 | WP_057783135.1 | -
rxn00159_c0: (S)-malate:NAD+ oxidoreductase (decarboxylating) | L-Malate + NAD -> NADH + CO2 + Pyruvate | cytosol | 1.1.1.38, 1.1.1.39 | WP_260289714.1 | -

Genes: WP_057782653.1, WP_057783135.1, WP_367365076.1, WP_057784855.1, WP_260289714.1